# Amino sugar and nucleotide sugar metabolism - Mycoplasmopsis bovis PG45
KEGG pathway mbv00520
Organism: Mycoplasmopsis bovis PG45 (Prokaryotes > Bacteria > Mycoplasmatota > Mycoplasmopsis)
Genes are placed on KEGG's reference pathway by orthology. The organism may not use every step.
Class: Metabolism > Glycan biosynthesis and metabolism

UDP-Glc biosynthesis, Glc => UDP-Glc (module M00549, partly present)
Step 1: alpha-D-Glucose => alpha-D-Glucose 6-phosphate. Reaction R01786 or R02189. No gene is listed for this step.
Step 2: alpha-D-Glucose 6-phosphate <=> D-Glucose 1-phosphate. D-Glucose 1-phosphate <=> alpha-D-Glucose 6-phosphate (R00959, EC 5.4.2.2). Catalysed by phosphoglucomutase: MBOVPG45_0350.
Step 3: D-Glucose 1-phosphate <=> UDP-glucose. UTP + D-Glucose 1-phosphate <=> Diphosphate + UDP-glucose (R00289, EC 2.7.7.9). Catalysed by UTP--glucose-1-phosphate uridylyltransferase: gtaB (MBOVPG45_0358).

Further reactions
alpha-D-Glucose 6-phosphate <=> beta-D-Fructose 6-phosphate (R02740, EC 5.3.1.9). Catalysed by glucose-6-phosphate isomerase: pgi (MBOVPG45_0406), MBOVPG45_0407.
alpha-D-Glucose 6-phosphate <=> D-Fructose 6-phosphate (R13199, EC 5.3.1.9). Catalysed by glucose-6-phosphate isomerase: pgi, MBOVPG45_0407.
